Cysteine and methionine metabolism - Chlamydia trachomatis K/SotonK1
KEGG pathway ctrk00270
Organism: Chlamydia trachomatis K/SotonK1 (Prokaryotes > Bacteria > Chlamydiota > Chlamydia)
The steps and any description are KEGG's general ones. This genome's genes are matched to them by orthology.
Class: Metabolism > Amino acid metabolism

[Reactions]
5'-Methylthioadenosine => S-Methyl-5-thio-D-ribose 1-phosphate. 5'-Methylthioadenosine + Orthophosphate <=> Adenine + S-Methyl-5-thio-D-ribose 1-phosphate (R01402, EC 2.4.2.28). Catalysed by purine-nucleoside/S-methyl-5'-thioadenosine phosphorylase / adenosine deaminase: SOTONK1_00058.
L-Aspartate => 4-Phospho-L-aspartate. ATP + L-Aspartate <=> ADP + 4-Phospho-L-aspartate (R00480, EC 2.7.2.4). Catalysed by aspartate kinase: SOTONK1_00380.
4-Phospho-L-aspartate => L-Aspartate 4-semialdehyde. L-Aspartate 4-semialdehyde + Orthophosphate + NADP+ <=> 4-Phospho-L-aspartate + NADPH + H+ (R02291, EC 1.2.1.11). Catalysed by aspartate-semialdehyde dehydrogenase: SOTONK1_00381.
3-Sulfino-L-alanine => 3-Sulfinylpyruvate. 3-Sulfino-L-alanine + 2-Oxoglutarate <=> 3-Sulfinylpyruvate + L-Glutamate (R02619, EC 2.6.1.1). Catalysed by aspartate aminotransferase: SOTONK1_00675.
L-Cysteine <=> Mercaptopyruvate. L-Cysteine + 2-Oxoglutarate <=> Mercaptopyruvate + Glutamate (R00896, EC 2.6.1.1). Catalysed by aspartate aminotransferase: SOTONK1_00675.
L-Cysteate <=> 3-Sulfopyruvate. L-Cysteate + 2-Oxoglutarate <=> 3-Sulfopyruvate + L-Glutamate (R02433, EC 2.6.1.1). Catalysed by aspartate aminotransferase: SOTONK1_00675.
(2R)-3-Sulfolactate <=> 3-Sulfopyruvate. (2R)-3-Sulfolactate + NAD+ <=> 3-Sulfopyruvate + NADH + H+ (R07136, EC 1.1.1.37). Catalysed by malate dehydrogenase: SOTONK1_00394.
